One subsystem of agita_genomic (mishakula-group/Dechloromonas_agitata_GSM), a genome-scale metabolic model of an organism or community that the file does not name: 3 reactions and 2 genes.

reaction | equation | compartment | EC | gene rule | PMID
3-Oxopropanoate:NAD+ oxidoreductase (decarboxylating, CoA-acetylating) | NAD-c0 + CoA-c0 + 3-Oxopropanoate-c0 → CO2-c0 + NADH-c0 + Acetyl-CoA-c0 | cytosol | 1.2.1.18 | NZ_KI912532_1_1338042_1336603 or NZ_KI912532_1_1972421_1970919 | - Closed in the default model.
3-Oxopropanoate:NADP+ oxidoreductase (decarboxylating, CoA-acetylating) | NADP-c0 + CoA-c0 + 3-Oxopropanoate-c0 → CO2-c0 + NADPH-c0 + Acetyl-CoA-c0 | cytosol | 1.2.1.18 | NZ_KI912532_1_1338042_1336603 or NZ_KI912532_1_1972421_1970919 | -
3-oxopropanoate:NADP+ oxidoreductase (CoA-malonylating) | NADP-c0 + CoA-c0 + 3-Oxopropanoate-c0 ⇌ H+-c0 + NADPH-c0 + Malonyl-CoA-c0 | cytosol | 1.2.1.18 | NZ_KI912532_1_1338042_1336603 or NZ_KI912532_1_1972421_1970919 | -

Subsystem: beta-alanine degradation II